One subsystem of Gut microbiome atlas model msp_0527, a genome-scale metabolic model of [Clostridium] sp. CAG:307 (metagenomic species pangenome msp_0527): 9 reactions.
The model file names no subsystems; reactions are grouped by the subsystem or pathway that their identifiers have in BiGG, VMH, KEGG or MetaCyc, so a group may be only a fragment of its pathway.

1. Palmitoyl-CoA:oxygen 2-oxidoreductase, EC 1.3.3.6, 1.3.99.3, 1.3.99.13, 1.3.99.-
   FADH2 + (2E)-Hexadecenoyl-CoA => FAD + Palmitoyl-CoA  (cytosol)

2. (S)-3-Hydroxybutanoyl-CoA hydro-lyase, EC 4.2.1.17
   (S)-3-Hydroxybutyryl-CoA <=> H2O + Crotonyl-CoA  (cytosol)

3. Butanoyl-CoA:oxygen 2-oxidoreductase, EC 1.3.3.6, 1.3.99.2, 1.3.99.3, 1.3.99.-
   Crotonyl-CoA + FADH2 => FAD + Butyryl-CoA  (cytosol)

4. Octanoyl-CoA:oxygen 2-oxidoreductase, EC 1.3.3.6, 1.3.99.3, 1.3.99.13, 1.3.99.-
   FADH2 + (2E)-Octenoyl-CoA => FAD + Octanoyl-CoA  (cytosol)

5. Lauroyl-CoA:(acceptor) 2,3-oxidoreductase, EC 1.3.3.6, 1.3.99.3, 1.3.99.13, 1.3.99.-
   FADH2 + (2E)-Dodecenoyl-CoA => FAD + Lauroyl-CoA  (cytosol)

6. Tetradecanoyl-CoA:(acceptor) 2,3-oxidoreductase, EC 1.3.3.6, 1.3.99.3, 1.3.99.13, 1.3.99.-
   FADH2 + (2E)-Tetradecenoyl-CoA => FAD + Myristoyl-CoA  (cytosol)

7. Hexanoyl-CoA:(acceptor) 2,3-oxidoreductase, EC 1.3.3.6, 1.3.99.2, 1.3.99.3, 1.3.99.13, 1.3.99.-
   FADH2 + (2E)-Hexenoyl-CoA => FAD + Hexanoyl-CoA  (cytosol)

8. Decanoyl-CoA:(acceptor) 2,3-oxidoreductase, EC 1.3.3.6, 1.3.99.3, 1.3.99.13, 1.3.99.-
   FADH2 + (2E)-Decenoyl-CoA => FAD + Decanoyl-CoA  (cytosol)

9. primary_alcohol:NAD+ oxidoreductase, EC 1.1.1.1, 1.1.1.71
   NADH + H+ + RCHO => NAD + 1-Alcohol  (cytosol)

Subsystem: Fatty Acid Degradation